A KEGG organism pathway
Organism: Salmonella enterica subsp. enterica serovar Enteritidis P125109 (Prokaryotes > Bacteria > Enterobacteria > Salmonella)
The steps and any description are KEGG's general ones. This genome's genes are matched to them by orthology.

Genes
- rpsA (SEN0885): 30S ribosomal protein S1 [K02945]
- rpsB (SEN0223): 30S ribosomal protein S2 [K02967]
- rpsC (SEN3262): 30S ribosomal subunit protein S3 [K02982]
- rpsD (SEN3244): 30S ribosomal subunit protein S4 [K02986]
- rpsE (SEN3251): 30S ribosomal subunit protein S5 [K02988]
- rpsF (SEN4157): 30s ribosomal protein S6 [K02990]
- rpsG (SEN3275): 30S ribosomal subunit protein S7 [K02992]
- rpsH (SEN3254): 30S ribosomal subunit protein S8 [K02994]
- rpsI (SEN3177): 30S ribosomal subunit protein S9 [K02996]
- rpsJ (SEN3269): 30S ribosomal subunit protein S10 [K02946]
- rpsK (SEN3245): 30S ribosomal subunit protein S11 [K02948]
- rpsL (SEN3276): 30S ribosomal subunit protein S12 [K02950]
- rpsM (SEN3246): 30S ribosomal subunit protein S13 [K02952]
- rpsN (SEN3255): 30S ribosomal subunit protein S14 [K02954]
- rpsO (SEN3118): 30S ribosomal subunit protein S15 [K02956]
- rpsP (SEN2597): 30S ribosomal subunit protein S16 [K02959]
- rpsQ (SEN3259): 30S ribosomal subunit protein S17 [K02961]
- rpsR (SEN4159): 30s ribosomal subunit protein S18 [K02963]
- rpsS (SEN3264): 30S ribosomal subunit protein S19 [K02965]
- rpsT (SEN0043): 30S ribosomal protein S20 [K02968]
- rpsU (SEN3052): 30S ribosomal subunit protein S21 [K02970]
- rplA (SEN3934): 50S ribosomal subunit protein L1 [K02863]
- rplB (SEN3265): 50S ribosomal subunit protein L2 [K02886]
- rplC (SEN3268): 50S ribosomal subunit protein L3 [K02906]
- rplD (SEN3267): 50S ribosomal subunit protein L4 [K02926]
- rplE (SEN3256): 50S ribosomal subunit protein L5 [K02931]
- rplF (SEN3253): 50S ribosomal subunit protein L6 [K02933]
- rplL (SEN3936): 50S ribosomal subunit protein L7/L12 [K02935]
- rplI (SEN4160): 50s ribosomal subunit protein L9 [K02939]
- rplJ (SEN3935): 50S ribosomal subunit protein L10 [K02864]
- rplK (SEN3933): 50S ribosomal subunit protein L11 [K02867]
- rplM (SEN3178): 50S ribosomal subunit protein L13 [K02871]
- rplN (SEN3258): 50S ribosomal subunit protein L14 [K02874]
- rplO (SEN3249): 50S ribosomal subunit protein L15 [K02876]
- rplP (SEN3261): 50S ribosomal subunit protein L16 [K02878]
- rplQ (SEN3242): 50S ribosomal subunit protein L17 [K02879]
- rplR (SEN3252): 50S ribosomal subunit protein L18 [K02881]
- rplS (SEN2594): 50S ribosomal subunit protein L19 [K02884]
- rplT (SEN1708): 50S ribosomal subunit protein L20 [K02887]
- rplU (SEN3137): 50S ribosomal subunit protein L21 [K02888]
- rplV (SEN3263): 50s ribosomal protein l22 [K02890]
- rplW (SEN3266): 50S ribosomal subunit protein L23 [K02892]
- rplX (SEN3257): 50S ribosomal subunit protein L24 [K02895]
- rplY (SEN2217): 50s ribosomal protein L25 [K02897]
- rpmA (SEN3136): 50S ribosomal subunit protein L27 [K02899]
- rpmB (SEN3550): 50S ribosomal subunit protein L28 [K02902]
- rpmC (SEN3260): 50S ribosomal subunit protein L29 [K02904]
- rpmD (SEN3250): 50S ribosomal subunit protein L30 [K02907]
- rpmE2 (SEN0450): putative 50s ribosomal protein L31 (second copy) [K02909]
- rpmE (SEN3886): 50S ribosomal protein L31 [K02909]
- rpmF (SEN1858): 50S ribosomal protein L32 [K02911]
- rpmG (SEN3549): 50S ribosomal subunit protein L33 [K02913]
- rpmH (SEN3656): 50s ribosomal protein l34 [K02914]
- rpmI (SEN1709): 50S ribosomal subunit protein L35 [K02916]
- rpmJ2 (SEN0451): putative 50s ribosomal protein L36 (second copy) [K02919]
- rpmJ (SEN3247): 50S ribosomal subunit protein L36 [K02919]
- 16S_rRNA (16S_rRNA-1): 16S ribosomal RNA [K01977]
- 16S_rRNA (16S_rRNA-4): 16S ribosomal RNA [K01977]
- 16S_rRNA (16S_rRNA-2): 16S ribosomal RNA [K01977]
- 16S_rRNA (16S_rRNA-7): 16S ribosomal RNA [K01977]
- 16S_rRNA (16S_rRNA-6): 16S ribosomal RNA [K01977]
- 16S_rRNA (16S_rRNA-3): 16S ribosomal RNA [K01977]
- 16S_rRNA (16S_rRNA-5): 16S ribosomal RNA [K01977]
- 23S_rRNA (23S_rRNA-4): 23S ribosomal RNA [K01980]
- 23S_rRNA (23S_rRNA-6): 23S ribosomal RNA [K01980]
- 23S_rRNA (23S_rRNA-1): 23S ribosomal RNA [K01980]
- 23S_rRNA (23S_rRNA-2): 23S ribosomal RNA [K01980]
- 23S_rRNA (23S_rRNA-5): 23S ribosomal RNA [K01980]
- 23S_rRNA (23S_rRNA-3): 23S ribosomal RNA [K01980]
- 23S_rRNA (23S_rRNA-7): 23S ribosomal RNA [K01980]
- 5S_rRNA (5S_rRNA-4): 5S ribosomal RNA [K01985]
- 5S_rRNA (5S_rRNA-8): 5S ribosomal RNA [K01985]
- 5S_rRNA (5S_rRNA-7): 5S ribosomal RNA [K01985]
- 5S_rRNA (5S_rRNA-1): 5S ribosomal RNA [K01985]
- 5S_rRNA (5S_rRNA-2): 5S ribosomal RNA [K01985]
- 5S_rRNA (5S_rRNA-5): 5S ribosomal RNA [K01985]
- 5S_rRNA (5S_rRNA-3): 5S ribosomal RNA [K01985]
- 5S_rRNA (5S_rRNA-6): 5S ribosomal RNA [K01985]

This pathway is Ribosome - Salmonella enterica subsp. enterica serovar Enteritidis P125109.
KEGG pathway set03010
Class: Genetic Information Processing > Translation
